46503.2312 (emmamglass/PATHGENN): Glycerolipid metabolism
Organism: Parabacteroides merdae
7 reactions and 10 genes.
The model file names no subsystems; reactions are grouped by the subsystem or pathway that their identifiers have in BiGG, VMH, KEGG or MetaCyc, so a group may be only a fragment of its pathway.
The model names genes by KEGG entries, such as ttf:THTE_2109. These are probably homologs, not this organism's own genes.

- 2,3-Di-O-acyl-1-O-(6-O-alpha-D-galactosyl-beta-D-galactosyl)-D- glycerol + H2O ⇌ MGDG + alpha-D-Galactose in the cytosol. Digalactosyl-diacylglycerol galactohydrolase (EC 3.2.1.22), encoded by ttf:THTE_2109 or bvu:BVU_0736 or hyj:FHG12_15580.
- Phosphatidylglycerol + Diglucosyl-diacylglycerol ⇌ Glycerophosphoglycoglycerolipid + 1,2-Diacyl-sn-glycerol in the cytosol. Phosphatidylglycerol:Membrane-Derived-Oligosaccharide-D-Glucose Glycerophosphotransferase (EC 2.7.8.20), encoded by cohn:KCTCHS21_57100.
- ATP + 1,2-Diacyl-sn-glycerol ⇌ ADP + H+ + 1,2-diacyl-sn-glycerol 3-phosphate in the cytosol. ATP:1,2-diacylglycerol 3-phosphotransferase (EC 2.7.1.107), encoded by pdi:BDI_1953 or parc:CI960_14480.
- H2O + 1,2-diacyl-sn-glycerol 3-phosphate ⇌ Phosphate + 1,2-Diacyl-sn-glycerol in the cytosol. 1,2-Diacyl-sn-glycerol 3-phosphate phosphohydrolase (EC 3.1.3.4, 3.1.3.81), encoded by hax:BALOs_0992.
- UDP-glucose + 1,2-Diacyl-sn-glycerol ⇌ Glcbeta1->3acyl2Gro + UDP in the cytosol. UDPglucose:1,2-diacylglycerol 3-D-glucosyltransferase (EC 2.4.1.157, 2.4.1.336), encoded by mse:Msed_0649.
- Glyceride + H2O ⇌ Carboxylic acid + H+ + Glycerol in the cytosol. Monoacylglycerol Acylhydrolase (EC 3.1.1.23, 3.1.1.79), encoded by dfd:Desfe_0908.
- ATP + Glycerol ⇌ ADP + H+ + Glycerol-3-phosphate in the cytosol. ATP:glycerol 3-phosphotransferase (EC 2.7.1.30), encoded by pdi:BDI_1816.

Genes: ttf:THTE_2109, bvu:BVU_0736, hyj:FHG12_15580, cohn:KCTCHS21_57100, pdi:BDI_1953, parc:CI960_14480, dfd:Desfe_0908, pdi:BDI_1816, hax:BALOs_0992, mse:Msed_0649